One subsystem of SRR9222218.asm1 (Gibbons-Lab/2021_microbiome_course_data), a genome-scale metabolic model of an organism or community that the file does not name: 162 reactions and 146 genes (part 2 of 2).
The model file names no subsystems; reactions are grouped by the subsystem or pathway that their identifiers have in BiGG, VMH, KEGG or MetaCyc, so a group may be only a fragment of its pathway.

85. Tripeptide transport
   ATP [cytosol] + H2O [cytosol] + Lysine-glutamine-glycine tripeptide [extracellular space] => ADP [cytosol] + H+ [cytosol] + Lysine-glutamine-glycine tripeptide [cytosol] + Phosphate [cytosol]

86. L-Lyxose transport (transport mechanism unknown - evidence from biolog data)
   L-Lyxose [extracellular space] <=> L-Lyxose [cytosol]

87. MALTHPabc
   ATP [cytosol] + H2O [cytosol] + Maltoheptaose [extracellular space] => ADP [cytosol] + H+ [cytosol] + Maltoheptaose [cytosol] + Phosphate [cytosol]
   Genes: k141_104_75 and k141_130_12 and k141_82_9

88. Maltohexaose transport via ABC system
   ATP [cytosol] + H2O [cytosol] + Maltohexaose [extracellular space] => ADP [cytosol] + H+ [cytosol] + Maltohexaose [cytosol] + Phosphate [cytosol]
   Genes: k141_130_12 and k141_141_8 and k141_82_9

89. Maltotriose transport via ABC system, EC 3.6.3
   ATP [cytosol] + H2O [cytosol] + Maltotriose [extracellular space] => ADP [cytosol] + H+ [cytosol] + Maltotriose [cytosol] + Phosphate [cytosol]
   Genes: k141_233_26 or (k141_130_10 and k141_17_55 and k141_224_37) or (k141_130_12 and k141_141_8 and k141_82_9)

90. Maltose transport via ABC system, EC 3.6.3.19
   ATP [cytosol] + H2O [cytosol] + Maltose [extracellular space] => ADP [cytosol] + H+ [cytosol] + Maltose [cytosol] + Phosphate [cytosol]
   Genes: k141_104_75 or k141_233_26 or k141_82_9 or (k141_117_2 and k141_91_10) or (k141_130_11 and k141_130_12) or (k141_130_12 and k141_141_8) or (k141_130_12 and k141_173_14) or (k141_173_14 and k141_237_114) or (k141_104_75 and k141_130_12 and k141_82_9) or (k141_130_10 and k141_17_55 and k141_224_37) or (k141_130_12 and k141_141_8 and k141_82_9)

91. Maltose transport via PEP:Pyr PTS
   Maltose [extracellular space] + Phosphoenolpyruvate [cytosol] => Maltose 6'-phosphate [cytosol] + Pyruvate [cytosol]
   Genes: k141_114_55 or (k141_114_55 and k141_180_8)

92. D-Malate transport (transport mechanism unknown - evidence from biolog data)
   D-Malate [extracellular space] <=> D-Malate [cytosol]

93. Malate HNa lactate antiporter
   2 H+ [extracellular space] + L-Lactate [cytosol] + L-Malate [extracellular space] + Sodium [cytosol] => 2 H+ [cytosol] + L-Lactate [extracellular space] + L-Malate [cytosol] + Sodium [extracellular space]
   Genes: k141_118_10

94. D-mannose transport via PEP:Pyr PTS
   D-Mannose [extracellular space] + Phosphoenolpyruvate [cytosol] => D-Mannose 6-phosphate [cytosol] + Pyruvate [cytosol]
   Genes: k141_114_55 or (k141_114_55 and k141_180_8)

95. Melibiose transport via ABC system (import)
   ATP [cytosol] + H2O [cytosol] + Melibiose [extracellular space] => ADP [cytosol] + H+ [cytosol] + Melibiose [cytosol] + Phosphate [cytosol]
   Genes: k141_130_10 and k141_17_55 and k141_224_37

96. L-Methionine S-oxide transport via ABC system
   ATP [cytosol] + H2O [cytosol] + L-Methionine Sulfoxide [extracellular space] => ADP [cytosol] + H+ [cytosol] + L-Methionine Sulfoxide [cytosol] + Phosphate [cytosol]
   Genes: k141_195_50

97. L-Methionine R-oxide transport via ABC system
   ATP [cytosol] + H2O [cytosol] + L-methionine-R-sulfoxide [extracellular space] => ADP [cytosol] + H+ [cytosol] + L-methionine-R-sulfoxide [cytosol] + Phosphate [cytosol]
   Genes: k141_195_50

98. L methionine R oxide transport via ABC system
   ATP [cytosol] + H2O [cytosol] + L methionine R oxide [extracellular space] => ADP [cytosol] + H+ [cytosol] + L methionine R oxide [cytosol] + Phosphate [cytosol]
   Genes: (k141_173_2 and k141_181_19 and k141_234_21) or (k141_195_50 and k141_195_51 and k141_195_52)

99. L methionine S oxide transport via ABC system
   ATP [cytosol] + H2O [cytosol] + L Methionine S oxide [extracellular space] => ADP [cytosol] + H+ [cytosol] + L Methionine S oxide [cytosol] + Phosphate [cytosol]
   Genes: (k141_173_2 and k141_181_19 and k141_234_21) or (k141_195_50 and k141_195_51 and k141_195_52)

100. L-methionine transport via ABC system
   ATP [cytosol] + H2O [cytosol] + L-Methionine [extracellular space] => ADP [cytosol] + H+ [cytosol] + L-Methionine [cytosol] + Phosphate [cytosol]
   Genes: k141_104_23 or k141_181_19 or k141_195_51 or k141_195_52 or k141_195_99 or k141_209_17 or k141_234_21 or (k141_195_50 and k141_195_51) or (k141_195_50 and k141_195_52) or (k141_195_51 and k141_195_52) or (k141_173_2 and k141_181_19 and k141_234_21) or (k141_195_50 and k141_195_51 and k141_195_52)

101. Mannitol transport via PEP:Pyr PTS
   D-Mannitol [extracellular space] + Phosphoenolpyruvate [cytosol] => D-Mannitol 1-phosphate [cytosol] + Pyruvate [cytosol]
   Genes: k141_114_55 or (k141_114_55 and k141_180_8)

102. Manganese transport via ABC system, EC 3.6.3.35
   ATP [cytosol] + H2O [cytosol] + Manganese [extracellular space] => ADP [cytosol] + H+ [cytosol] + Manganese [cytosol] + Phosphate [cytosol]
   Genes: k141_104_54 or k141_213_150 or k141_237_26

103. Methanesulfonate transport via ABC system
   ATP [cytosol] + H2O [cytosol] + Methanesulfonate [extracellular space] => ADP [cytosol] + H+ [cytosol] + Methanesulfonate [cytosol] + Phosphate [cytosol]
   Genes: k141_69_3

104. NADH: quinone oxidoreductas, NQR-type
   4 H+ [cytosol] + Sodium [cytosol] + Nicotinamide adenine dinucleotide - reduced [cytosol] + Ubiquinone-8 [cytosol] => 3 H+ [periplasm] + Sodium [periplasm] + Nicotinamide adenine dinucleotide [cytosol] + Ubiquinol-8 [cytosol]
   Genes: k141_239_13 and k141_239_16

105. Potassium/sodium symport system (periplasm)
   Potassium [periplasm] + Sodium [periplasm] => Potassium [cytosol] + Sodium [cytosol]
   Genes: k141_104_47

106. Sodium proton antiporter (H:NA is 2)
   2 H+ [extracellular space] + Sodium [cytosol] => 2 H+ [cytosol] + Sodium [extracellular space]
   Genes: k141_114_32

107. Ammonia ireversible transport (periplasm)
   H+ [periplasm] + Ammonium [periplasm] => H+ [cytosol] + Ammonium [cytosol]
   Genes: k141_232_36

108. Nickel transport via ABC system, EC 3.6.3.24
   ATP [cytosol] + H2O [cytosol] + Nickel [extracellular space] => ADP [cytosol] + H+ [cytosol] + Nickel [cytosol] + Phosphate [cytosol]
   Genes: k141_195_52 or (k141_31_30 and k141_31_31) or (k141_210_78 and k141_210_79 and k141_210_80 and k141_216_46) or (k141_195_67 and k141_210_78 and k141_216_44 and k141_31_30 and k141_98_7)

109. OXAt_1
   Oxalate [extracellular space] <=> Oxalate [cytosol]

110. Phosphate transport via ABC system, EC 3.6.3.27
   ATP [cytosol] + H2O [cytosol] + Phosphate [extracellular space] => ADP [cytosol] + H+ [cytosol] + 2 Phosphate [cytosol]
   Genes: k141_198_17 or k141_198_18 or k141_198_19 or k141_198_20 or (k141_198_17 and k141_198_20) or (k141_198_19 and k141_198_20) or (k141_198_18 and k141_198_19 and k141_198_20)

111. Phosphate transport in/out via three Na+ symporter
   3 Sodium [extracellular space] + Phosphate [extracellular space] => 3 Sodium [cytosol] + Phosphate [cytosol]
   Genes: k141_239_20

112. Inorganic diphosphatase (sodium translocation)
   H2O [cytosol] + Sodium [cytosol] + Diphosphate [cytosol] => H+ [cytosol] + Sodium [extracellular space] + 2 Phosphate [cytosol]
   Genes: k141_217_10

113. Propanoyl phosphate transport (transport mechanism unknown - evidence from biolog data)
   Propanoyl phosphate [extracellular space] <=> Propanoyl phosphate [cytosol]

114. Diphosphate transport in via ABC system
   ATP [cytosol] + H2O [cytosol] + Diphosphate [extracellular space] => ADP [cytosol] + H+ [cytosol] + Phosphate [cytosol] + Diphosphate [cytosol]
   Genes: k141_198_18 and k141_198_19 and k141_198_20

115. Diphosphate transporter,
   H+ [extracellular space] + Diphosphate [extracellular space] => H+ [cytosol] + Diphosphate [cytosol]
   Genes: k141_123_36

116. Tripeptide Opp3 transport
   ATP [cytosol] + H2O [cytosol] + Proline-histidine-glutamine tripeptide [extracellular space] => ADP [cytosol] + H+ [cytosol] + Phosphate [cytosol] + Proline-histidine-glutamine tripeptide [cytosol]
   Genes: k141_195_64 and k141_195_66 and k141_195_67 and k141_234_76 and k141_234_79

117. L-proline transport via ABC system
   ATP [cytosol] + H2O [cytosol] + L-Proline [extracellular space] => ADP [cytosol] + H+ [cytosol] + Phosphate [cytosol] + L-Proline [cytosol]
   Genes: k141_104_23 or k141_157_14 or k141_181_19 or k141_195_99 or k141_208_1 or k141_209_17 or k141_234_21 or k141_237_26

118. Putrescine transport via ABC system, EC 3.6.3.31
   ATP [cytosol] + H2O [cytosol] + Putrescine [extracellular space] => ADP [cytosol] + H+ [cytosol] + Phosphate [cytosol] + Putrescine [cytosol]
   Genes: k141_233_34 or k141_53_40 or k141_75_3 or (k141_53_38 and k141_53_40 and k141_75_4) or (k141_75_3 and k141_75_4 and k141_75_5) or (k141_53_38 and k141_53_39 and k141_53_40 and k141_75_6) or (k141_75_3 and k141_75_4 and k141_75_5 and k141_75_6)

119. Riboflavin transport in via proton symport
   H+ [extracellular space] + Riboflavin C17H20N4O6 [extracellular space] => H+ [cytosol] + Riboflavin C17H20N4O6 [cytosol]
   Genes: k141_52_17 and k141_52_18 and k141_52_19

120. L-rhamnose transport (ATP-dependent)
   ATP [cytosol] + H2O [cytosol] + L-Rhamnose [extracellular space] => ADP [cytosol] + H+ [cytosol] + Phosphate [cytosol] + L-Rhamnose [cytosol]
   Genes: k141_195_64 and k141_195_66 and k141_210_82 and k141_31_29 and k141_98_3

121. Salicin transport via PEP:Pyr PTS
   Phosphoenolpyruvate [cytosol] + Salicin [extracellular space] => Pyruvate [cytosol] + Salicin 6-phosphate [cytosol]
   Genes: k141_114_55 or (k141_114_55 and k141_180_8)

122. Tripeptide transport
   ATP [cytosol] + H2O [cytosol] + Serine-glutamine-glycine tripeptide [extracellular space] => ADP [cytosol] + H+ [cytosol] + Phosphate [cytosol] + Serine-glutamine-glycine tripeptide [cytosol]
   Genes: k141_195_64 and k141_195_66 and k141_195_67 and k141_234_76 and k141_234_79

123. L-serine transport via ABC system (periplasm)
   ATP [cytosol] + H2O [cytosol] + L-Serine [periplasm] => ADP [cytosol] + H+ [cytosol] + Phosphate [cytosol] + L-Serine [cytosol]
   Genes: k141_114_18 and k141_114_19 and k141_114_20 and k141_237_153

124. Siderophore Mediated Iron Acquisition: Staphyloferrin B transport via ABC
   ATP [cytosol] + H2O [cytosol] + Iron bound extracellular staphyloferrin A [extracellular space] => ADP [cytosol] + Fe2+ [cytosol] + H+ [cytosol] + Phosphate [cytosol] + Staphyloferrin A [cytosol]
   Genes: k141_210_50 and k141_210_51

125. Siderophore Mediated Iron Acquisition: Staphyloferrin A export
   ATP [cytosol] + H2O [cytosol] + Staphyloferrin A [cytosol] => ADP [cytosol] + H+ [cytosol] + Phosphate [cytosol] + Staphyloferrin A [extracellular space]
   Genes: k141_210_51

126. Spermidine transport via ABC system, EC 3.6.3.31
   ATP [cytosol] + H2O [cytosol] + Spermidine [extracellular space] => ADP [cytosol] + H+ [cytosol] + Phosphate [cytosol] + Spermidine [cytosol]
   Genes: k141_75_3 or k141_75_5 or (k141_53_38 and k141_53_40 and k141_75_4) or (k141_75_3 and k141_75_4 and k141_75_5) or (k141_53_38 and k141_53_39 and k141_53_40 and k141_75_6) or (k141_75_3 and k141_75_4 and k141_75_5 and k141_75_6)

127. Sucrose ABC transporter (periplasm)
   ATP [cytosol] + H2O [cytosol] + Sucrose [periplasm] => ADP [cytosol] + H+ [cytosol] + Phosphate [cytosol] + Sucrose [cytosol]
   Genes: k141_140_21 and k141_82_9 and k141_91_11

128. Sucrose transport via PEP:Pyr PTS
   Phosphoenolpyruvate [cytosol] + Sucrose [extracellular space] => Pyruvate [cytosol] + Sucrose 6-phosphate [cytosol]
   Genes: k141_114_55 or (k141_114_55 and k141_180_8)

129. Sulfate transport via ABC system, EC 3.6.3.25
   ATP [cytosol] + H2O [cytosol] + Sulfate [extracellular space] => ADP [cytosol] + H+ [cytosol] + Phosphate [cytosol] + Sulfate [cytosol]
   Genes: k141_105_6 or k141_233_34 or k141_233_35 or k141_52_18 or (k141_105_6 and k141_233_35) or (k141_69_3 and k141_75_5)

130. Sulfur diffusion
   Sulfur [extracellular space] <=> Sulfur [cytosol]
   Genes: none (spontaneous)

131. Tartrate/succinate antiporter
   Succinate [cytosol] + L-tartrate [extracellular space] <=> Succinate [extracellular space] + L-tartrate [cytosol]

132. Taurine transport via ABC system, EC 3.6.3.36
   ATP [cytosol] + H2O [cytosol] + Taurine [extracellular space] => ADP [cytosol] + H+ [cytosol] + Phosphate [cytosol] + Taurine [cytosol]
   Genes: k141_216_33 or k141_233_84 or k141_69_3 or (k141_157_10 and k141_157_11 and k141_157_12)

133. Thiamine transport via ABC system
   ATP [cytosol] + H2O [cytosol] + Thiamin [extracellular space] => ADP [cytosol] + H+ [cytosol] + Phosphate [cytosol] + Thiamin [cytosol]
   Genes: k141_104_55 or k141_67_50

134. Trehalose  transport via ABC system
   ATP [cytosol] + H2O [cytosol] + Trehalose [extracellular space] => ADP [cytosol] + H+ [cytosol] + Phosphate [cytosol] + Trehalose [cytosol]
   Genes: k141_233_26 or (k141_104_75 and k141_130_12 and k141_82_9)

135. Trehalose transport via PEP:Pyr PTS, EC 2.7.1.69
   Phosphoenolpyruvate [cytosol] + Trehalose [extracellular space] => Pyruvate [cytosol] + Alpha,alpha'-Trehalose 6-phosphate [cytosol]
   Genes: k141_114_55 or (k141_114_55 and k141_180_8)

136. Thiosulfate transport via ABC system, EC 3.6.3.25
   ATP [cytosol] + H2O [cytosol] + Thiosulfate [extracellular space] => ADP [cytosol] + H+ [cytosol] + Phosphate [cytosol] + Thiosulfate [cytosol]
   Genes: k141_105_6 or k141_233_35 or (k141_105_6 and k141_233_35) or (k141_69_3 and k141_75_5)

137. Trithionate transport
   Trithionate [extracellular space] => Trithionate [periplasm]

138. Uracil transport in via proton symport
   H+ [extracellular space] + Uracil [extracellular space] => H+ [cytosol] + Uracil [cytosol]
   Genes: k141_209_12

139. L-valine transport via ABC system
   ATP [cytosol] + H2O [cytosol] + L-Valine [extracellular space] => ADP [cytosol] + H+ [cytosol] + Phosphate [cytosol] + L-Valine [cytosol]
   Genes: k141_104_23 or k141_181_19 or k141_195_99 or k141_209_17 or k141_234_21 or (k141_114_17 and k141_114_18 and k141_114_19 and k141_114_20)

140. L valine reversible transport via proton symport
   H+ [extracellular space] + L-Valine [extracellular space] => H+ [cytosol] + L-Valine [cytosol]
   Genes: k141_141_23 or (k141_141_23 and k141_141_24)

141. Xanthine transport in via proton symport
   H+ [extracellular space] + Xanthine [extracellular space] => H+ [cytosol] + Xanthine [cytosol]
   Genes: k141_209_12

142. Xylotriose ABC transport
   ATP [cytosol] + H2O [cytosol] + Xylotriose [extracellular space] => ADP [cytosol] + H+ [cytosol] + Phosphate [cytosol] + Xylotriose [cytosol]
   Genes: k141_210_80 and k141_31_29

143. Oligo-xylan ABC transport
   ATP [cytosol] + H2O [cytosol] + Xylan (4 backbone units, 1 glcur side chain) [extracellular space] => ADP [cytosol] + H+ [cytosol] + Phosphate [cytosol] + Xylan (4 backbone units, 1 glcur side chain) [cytosol]
   Genes: (k141_210_80 and k141_31_29) or (k141_195_63 and k141_195_64 and k141_195_66 and k141_98_6)

144. Xylobiose ABC transport
   ATP [cytosol] + H2O [cytosol] + Xylobiose [extracellular space] => ADP [cytosol] + H+ [cytosol] + Phosphate [cytosol] + Xylobiose [cytosol]
   Genes: k141_210_80 and k141_31_29

145. D-xylose transport via ABC system
   ATP [cytosol] + H2O [cytosol] + D-Xylose [extracellular space] => ADP [cytosol] + H+ [cytosol] + Phosphate [cytosol] + D-Xylose [cytosol]
   Genes: (k141_210_80 and k141_31_29) or (k141_58_4 and k141_58_8 and k141_58_9) or (k141_195_63 and k141_195_64 and k141_195_66 and k141_98_6)

146. D-xylose transport in via proton symport
   H+ [extracellular space] + D-Xylose [extracellular space] => H+ [cytosol] + D-Xylose [cytosol]
   Genes: k141_117_3

147. Zinc transport via ABC system, EC 3.6.3.5
   ATP [cytosol] + H2O [cytosol] + Zinc [extracellular space] => ADP [cytosol] + H+ [cytosol] + Phosphate [cytosol] + Zinc [cytosol]
   Genes: k141_104_54 or k141_208_1 or k141_213_1 or k141_237_26 or k141_68_11 or (k141_210_78 and k141_210_79 and k141_210_80 and k141_216_46)

148. Facilitated diffusion
   Folate [extracellular space] => Folate [cytosol]
   Genes: k141_52_17 and k141_52_18 and k141_52_19

149. Acetoin transport via ABC system
   R Acetoin [extracellular space] + ATP [cytosol] + H2O [cytosol] => R Acetoin [cytosol] + ADP [cytosol] + H+ [cytosol] + Phosphate [cytosol]
   Genes: k141_175_7 or (k141_104_23 and k141_104_25 and k141_123_38)

150. Acetoin efflux  via ABC system
   R Acetoin [cytosol] + ATP [cytosol] + H2O [cytosol] => R Acetoin [extracellular space] + ADP [cytosol] + H+ [cytosol] + Phosphate [cytosol]
   Genes: k141_104_23 and k141_104_25 and k141_123_38

151. Cobalt (Co+2) transport via diffusion (extracellular to cytoplasm)
   Co2+ [cytosol] <=> Co2+ [extracellular space]
   Genes: k141_5_24 or k141_75_15

152. Cobalt transport via ABC system
   ATP [cytosol] + Co2+ [extracellular space] + H2O [cytosol] => ADP [cytosol] + Co2+ [cytosol] + H+ [cytosol] + Phosphate [cytosol]
   Genes: k141_210_30 or k141_52_18 or (k141_144_13 and k141_51_27) or (k141_210_27 and k141_210_30) or (k141_210_27 and k141_52_17 and k141_52_18 and k141_52_19) or (k141_210_78 and k141_210_79 and k141_210_80 and k141_216_46)

153. Copper transport via ABC system, EC 3.6.3.4
   ATP [cytosol] + Copper [extracellular space] + H2O [cytosol] => ADP [cytosol] + Copper [cytosol] + H+ [cytosol] + Phosphate [cytosol]
   Genes: k141_205_16

154. Copper export via ATPase, EC 3.6.3.4
   ATP [cytosol] + Copper [cytosol] + H2O [cytosol] => ADP [cytosol] + Copper [extracellular space] + H+ [cytosol] + Phosphate [cytosol]
   Genes: k141_205_16

155. D-methionine transport via ABC system
   ATP [cytosol] + H2O [cytosol] + D-Methionine [extracellular space] => ADP [cytosol] + H+ [cytosol] + D-Methionine [cytosol] + Phosphate [cytosol]
   Genes: (k141_195_50 and k141_195_52) or (k141_195_51 and k141_195_52) or (k141_173_2 and k141_181_19 and k141_234_21) or (k141_195_50 and k141_195_51 and k141_195_52)

156. Methionine antiporter
   H+ [extracellular space] + D-Methionine [cytosol] => H+ [cytosol] + D-Methionine [extracellular space]
   Genes: k141_118_10

157. Magnesium transport via ABC system, EC 3.6.3.2
   ATP [cytosol] + H2O [cytosol] + Magnesium [extracellular space] => ADP [cytosol] + H+ [cytosol] + Magnesium [cytosol] + Phosphate [cytosol]
   Genes: k141_100_8 or k141_5_24

158. Magnesium transport in/out via permease (no H+)
   Magnesium [cytosol] <=> Magnesium [extracellular space]
   Genes: k141_106_1 or k141_130_5 or k141_5_24 or k141_75_15

159. Molybdate transport via ABC system, EC 3.6.3.29
   ATP [cytosol] + H2O [cytosol] + Molybdate [extracellular space] => ADP [cytosol] + H+ [cytosol] + Molybdate [cytosol] + Phosphate [cytosol]
   Genes: k141_105_6 or k141_233_35 or (k141_105_6 and k141_233_35) or (k141_210_30 and k141_53_38)

160. T06232b, EC 3.6.3.29
   ATP [cytosol] + H2O [cytosol] + Molybdate [cytosol] => ADP [cytosol] + H+ [cytosol] + Molybdate [extracellular space] + Phosphate [cytosol]
   Genes: k141_210_30 and k141_53_38

161. D-ribose transport via ABC system, EC 3.6.3.17
   ATP [cytosol] + H2O [cytosol] + D-Ribose [extracellular space] => ADP [cytosol] + H+ [cytosol] + Phosphate [cytosol] + D-Ribose [cytosol]
   Genes: k141_58_8 or (k141_130_11 and k141_130_12) or (k141_58_8 and k141_58_9) or (k141_104_75 and k141_130_12 and k141_82_9) or (k141_130_12 and k141_141_8 and k141_82_9) or (k141_58_4 and k141_58_8 and k141_58_9)

162. D ribose transport out via ABC system
   ATP [cytosol] + H2O [cytosol] + D-Ribose [cytosol] => ADP [cytosol] + H+ [cytosol] + Phosphate [cytosol] + D-Ribose [extracellular space]
   Genes: k141_58_8 and k141_58_9

Subsystem: Transport